De Novo Triacylglycerol Biosynthesis TG(20:3(8Z,11Z,14Z)/22:6(4Z,7Z,10Z,13Z,16Z,19Z)/18:3(9Z,12Z,15Z)) (SMP0035230, PW036132)

Organism: Homo sapiens
Category: Metabolic

Description:
A triglyceride (TG, triacylglycerol, TAG, or triacylglyceride) is an ester derived from glycerol and three fatty acids. Triglycerides are the main constituents of body fat in humans and other animals, as well as vegetable fat. They are also present in the blood to enable the bidirectional transference of adipose fat and blood glucose from the liver, and are a major component of human skin oils. (Wikipedia) De novo biosynthesis of triglycerides is also known as the phosphatidic acid pathway, and it is mainly associated with the liver and adipose tissue. All membrane-localized enzymes are coloured dark green in the image. First, dihydroxyacetone phosphate (or glycerone phosphate) from glycolysis is used by the cytosolic enzyme glycerol-3-phosphate dehydrogenase [NAD(+)] to synthesize sn-glycerol 3-phosphate. Second, the mitochondrial outer membrane enzyme glycerol-3-phosphate acyltransferase esterifies an acyl-group to the sn-1 position of sn-glycerol 3-phosphate to form 1-acyl-sn-glycerol 3-phosphate (lysophosphatidic acid or LPA). The next three steps are localized to the endoplasmic reticulum membrane. The enzyme 1-acyl-sn-glycerol-3-phosphate acyltransferase converts LPA into phosphatidic acid (1,2-diacyl-sn-glycerol 3-phosphate) by esterifying an acyl-group to the sn-2 position of the glycerol backbone. Next, magnesium-dependent phosphatidate phosphatase catalyzes the conversion of phosphatidic acid into diacylglycerol. Last, the enzyme diacylglycerol O-acyltransferase synthesizes triacylglycerol from diacylglycerol and a fatty acyl-CoA.

Reactions and transport:
1. NADH + Dihydroxyacetone phosphate + Hydrogen Ion => NAD + Glycerol 3-phosphate; enzyme: Glycerol-3-phosphate dehydrogenase [NAD(+)], cytoplasmic (GPD1)
2. Dihomo-gamma-Linolenoyl-CoA + Glycerol 3-phosphate => Coenzyme A + LPA(20:3(8Z,11Z,14Z)/0:0); enzyme: Glycerol-3-phosphate acyltransferase 1, mitochondrial (GPAM)
3. Docosahexaenoyl-CoA + LPA(20:3(8Z,11Z,14Z)/0:0) => Coenzyme A + PA(20:3(8Z,11Z,14Z)/22:6(4Z,7Z,10Z,13Z,16Z,19Z)); enzyme: 1-acyl-sn-glycerol-3-phosphate acyltransferase alpha (AGPAT1)
4. Water + PA(20:3(8Z,11Z,14Z)/22:6(4Z,7Z,10Z,13Z,16Z,19Z)) => DG(20:3(8Z,11Z,14Z)/22:6(4Z,7Z,10Z,13Z,16Z,19Z)/0:0) + Phosphate; enzyme: Phosphatidate phosphatase LPIN1 (LPIN1)
5. alpha-Linolenoyl-CoA + DG(20:3(8Z,11Z,14Z)/22:6(4Z,7Z,10Z,13Z,16Z,19Z)/0:0) => Coenzyme A + TG(20:3(8Z,11Z,14Z)/22:6(4Z,7Z,10Z,13Z,16Z,19Z)/18:3(9Z,12Z,15Z)); enzyme: Diacylglycerol O-acyltransferase 1 (DGAT1)

Linked pathways:
Glycolysis via Dihydroxyacetone phosphate

Proteins:
Glycerol-3-phosphate acyltransferase 1, mitochondrial (GPAM, Q9HCL2); Glycerol-3-phosphate dehydrogenase [NAD(+)], cytoplasmic (GPD1, P21695); 1-acyl-sn-glycerol-3-phosphate acyltransferase alpha (AGPAT1, Q99943); Diacylglycerol O-acyltransferase 1 (DGAT1, O75907); Phosphatidate phosphatase LPIN1 (LPIN1, Q14693)

Metabolites:
Coenzyme A; DG(20:3(8Z,11Z,14Z)/22:6(4Z,7Z,10Z,13Z,16Z,19Z)/0:0); Dihomo-gamma-Linolenoyl-CoA; Dihydroxyacetone phosphate; Docosahexaenoyl-CoA; Glycerol 3-phosphate; Hydrogen Ion; LPA(20:3(8Z,11Z,14Z)/0:0); NAD; NADH; PA(20:3(8Z,11Z,14Z)/22:6(4Z,7Z,10Z,13Z,16Z,19Z)); Phosphate; TG(20:3(8Z,11Z,14Z)/22:6(4Z,7Z,10Z,13Z,16Z,19Z)/18:3(9Z,12Z,15Z)); Water; alpha-Linolenoyl-CoA

References:
PMID 18238778, PMID 21873652, PMID 16214399, PMID 8944226, PMID 24549054, PMID 7772607, PMID 14702039, PMID 17974005